Fatty acid biosynthesis in an organism or community that the file does not name
Subsystem of Nmeningitidis (ParkinsonLab/Architect), a genome-scale metabolic model of an organism or community that the file does not name. It holds 39 reactions and 12 genes.

1. (3R)-3-hydroxybutanoyl-[acyl-carrier-protein] hydro-lyase, EC 4.2.1.59
   (3R)-3-Hydroxybutanoyl-[acyl-carrier protein]; (R)-3-Hydroxybutanoyl-[acyl-carrier protein] ⇌ But-2-enoyl-[acyl-carrier protein] + H2O; Water  (cytosol)
   Genes: AAF40636_pep_chromosome_ASM880v1_Chromosome_176292_176741__1_gene_NMB0179_transcript_AAF40636_gene_biotype_protein_coding_transcript_biotype_protein_coding_gene_symbol_fabZ_description__3R__hydroxymyristoyl__acyl_carrier_protein__dehydratase
   MetaNetX MNXR152635

2. (3R)-3-hydroxydecanoyl-[acyl-carrier-protein] hydro-lyase, EC 4.2.1.59
   (3R)-3-Hydroxydecanoyl-[acyl-carrier protein]; (R)-3-Hydroxydecanoyl-[acyl-carrier protein] ⇌ trans-Dec-2-enoyl-[acp]; trans-Dec-2-enoyl-[acyl-carrier protein]; trans-2-Decenoyl-[acyl-carrier protein]; (2E)-Decenoyl-[acp] + H2O; Water  (cytosol)
   Genes: AAF40636_pep_chromosome_ASM880v1_Chromosome_176292_176741__1_gene_NMB0179_transcript_AAF40636_gene_biotype_protein_coding_transcript_biotype_protein_coding_gene_symbol_fabZ_description__3R__hydroxymyristoyl__acyl_carrier_protein__dehydratase
   MetaNetX MNXR152618

3. (3R)-3-hydroxyoctanoyl-[acyl-carrier-protein] hydro-lyase, EC 4.2.1.59
   (3R)-3-Hydroxyoctanoyl-[acyl-carrier protein]; (R)-3-Hydroxyoctanoyl-[acyl-carrier protein] ⇌ trans-Oct-2-enoyl-[acp]; trans-Oct-2-enoyl-[acyl-carrier protein]; Oct-2-enoyl-[acyl-carrier protein]; 2-Octenoyl-[acyl-carrier protein]; (2E)-Octenoyl-[acp] + H2O; Water  (cytosol)
   Genes: AAF40636_pep_chromosome_ASM880v1_Chromosome_176292_176741__1_gene_NMB0179_transcript_AAF40636_gene_biotype_protein_coding_transcript_biotype_protein_coding_gene_symbol_fabZ_description__3R__hydroxymyristoyl__acyl_carrier_protein__dehydratase
   MetaNetX MNXR152640

4. (3R)-3-hydroxypalmitoyl-[acyl-carrier-protein] hydro-lyase, EC 4.2.1.59
   (3R)-3-Hydroxypalmitoyl-[acyl-carrier protein]; (R)-3-Hydroxypalmitoyl-[acyl-carrier protein]; (3R)-3-Hydroxyhexadecanoyl-[acyl-carrier protein]; (R)-3-Hydroxyhexadecanoyl-[acyl-carrier protein] ⇌ trans-Hexadec-2-enoyl-[acp]; trans-Hexadec-2-enoyl-[acyl-carrier protein]; (2E)-Hexadecenoyl-[acp] + H2O; Water  (cytosol)
   Genes: AAF40636_pep_chromosome_ASM880v1_Chromosome_176292_176741__1_gene_NMB0179_transcript_AAF40636_gene_biotype_protein_coding_transcript_biotype_protein_coding_gene_symbol_fabZ_description__3R__hydroxymyristoyl__acyl_carrier_protein__dehydratase
   MetaNetX MNXR152628

5. (3R)-3-hydroxytetradecanoyl-[acyl-carrier-protein] hydro-lyase, EC 4.2.1.59
   (3R)-3-Hydroxytetradecanoyl-[acyl-carrier protein]; (R)-3-Hydroxytetradecanoyl-[acyl-carrier protein]; beta-Hydroxymyristyl-[acyl-carrier protein]; HMA ⇌ trans-Tetradec-2-enoyl-[acp]; trans-Tetradec-2-enoyl-[acyl-carrier protein]; (2E)-Tetradecenoyl-[acp] + H2O; Water  (cytosol)
   Genes: AAF40636_pep_chromosome_ASM880v1_Chromosome_176292_176741__1_gene_NMB0179_transcript_AAF40636_gene_biotype_protein_coding_transcript_biotype_protein_coding_gene_symbol_fabZ_description__3R__hydroxymyristoyl__acyl_carrier_protein__dehydratase
   MetaNetX MNXR152624

6. (3R)-3-hydroxybutanoyl-[acyl-carrier-protein] hydro-lyase, EC 4.2.1.59
   (R)-3-Hydroxyhexanoyl-[acp]; (R)-3-Hydroxyhexanoyl-[acyl-carrier protein]; D-3-Hydroxyhexanoyl-[acp]; D-3-Hydroxyhexanoyl-[acyl-carrier protein] ⇌ trans-Hex-2-enoyl-[acp]; trans-Hex-2-enoyl-[acyl-carrier protein]; (2E)-Hexenoyl-[acp] + H2O; Water  (cytosol)
   Genes: AAF40636_pep_chromosome_ASM880v1_Chromosome_176292_176741__1_gene_NMB0179_transcript_AAF40636_gene_biotype_protein_coding_transcript_biotype_protein_coding_gene_symbol_fabZ_description__3R__hydroxymyristoyl__acyl_carrier_protein__dehydratase
   MetaNetX MNXR152637

7. (3R)-3-hydroxydodecanoyl-[acyl-carrier-protein] hydro-lyase, EC 4.2.1.59
   (R)-3-Hydroxydodecanoyl-[acp]; (R)-3-Hydroxydodecanoyl-[acyl-carrier protein]; D-3-Hydroxydodecanoyl-[acp]; D-3-Hydroxydodecanoyl-[acyl-carrier protein] ⇌ trans-Dodec-2-enoyl-[acp]; trans-Dodec-2-enoyl-[acyl-carrier protein]; (2E)-Dodecenoyl-[acp] + H2O; Water  (cytosol)
   Genes: AAF40636_pep_chromosome_ASM880v1_Chromosome_176292_176741__1_gene_NMB0179_transcript_AAF40636_gene_biotype_protein_coding_transcript_biotype_protein_coding_gene_symbol_fabZ_description__3R__hydroxymyristoyl__acyl_carrier_protein__dehydratase
   MetaNetX MNXR152621

8. (3R)-3-hydroxyacyl-[acyl-carrier protein] hydro-lyase (trans-2-enoyl-[acyl-carrier protein]-forming), EC 4.2.1.59
   (3R)-3-Hydroxyacyl-[acyl-carrier protein]; (R)-3-Hydroxyacyl-[acyl-carrier protein] ⇌ trans-2,3-Dehydroacyl-[acyl-carrier protein]; trans-2-Enoyl-[acyl-carrier protein] + H2O; Water  (cytosol)
   Genes: AAF40636_pep_chromosome_ASM880v1_Chromosome_176292_176741__1_gene_NMB0179_transcript_AAF40636_gene_biotype_protein_coding_transcript_biotype_protein_coding_gene_symbol_fabZ_description__3R__hydroxymyristoyl__acyl_carrier_protein__dehydratase
   MetaNetX MNXR150777

9. acyl-[acyl-carrier-protein]:NAD+ oxidoreductase, EC 1.3.1.9
   Acyl-[acyl-carrier protein] + NAD+; NAD; Nicotinamide adenine dinucleotide; DPN; Diphosphopyridine nucleotide; Nadide; beta-NAD+ ⇌ trans-2,3-Dehydroacyl-[acyl-carrier protein]; trans-2-Enoyl-[acyl-carrier protein] + NADH; DPNH; Reduced nicotinamide adenine dinucleotide + H+; Hydron  (cytosol)
   Genes: AAF40779_pep_chromosome_ASM880v1_Chromosome_345344_346129_1_gene_NMB0336_transcript_AAF40779_gene_biotype_protein_coding_transcript_biotype_protein_coding_gene_symbol_fabI_description_enoyl__acyl_carrier_protein__reductase
   MetaNetX MNXR147289

10. butyryl-[acp]:NAD+ trans-2-oxidoreductase, EC 1.3.1.9
   Butyryl-[acp]; Butyryl-[acyl-carrier protein]; Butanoyl-[acp] + NAD+; NAD; Nicotinamide adenine dinucleotide; DPN; Diphosphopyridine nucleotide; Nadide; beta-NAD+ ⇌ But-2-enoyl-[acyl-carrier protein] + NADH; DPNH; Reduced nicotinamide adenine dinucleotide + H+; Hydron  (cytosol)
   Genes: AAF40779_pep_chromosome_ASM880v1_Chromosome_345344_346129_1_gene_NMB0336_transcript_AAF40779_gene_biotype_protein_coding_transcript_biotype_protein_coding_gene_symbol_fabI_description_enoyl__acyl_carrier_protein__reductase
   MetaNetX MNXR148725

11. dodecanoyl-[acp]:NAD+ trans-2-oxidoreductase, EC 1.3.1.9
   Dodecanoyl-[acyl-carrier protein]; Dodecanoyl-[acp]; Lauroyl-[acyl-carrier protein] + NAD+; NAD; Nicotinamide adenine dinucleotide; DPN; Diphosphopyridine nucleotide; Nadide; beta-NAD+ ⇌ trans-Dodec-2-enoyl-[acp]; trans-Dodec-2-enoyl-[acyl-carrier protein]; (2E)-Dodecenoyl-[acp] + NADH; DPNH; Reduced nicotinamide adenine dinucleotide + H+; Hydron  (cytosol)
   Genes: AAF40779_pep_chromosome_ASM880v1_Chromosome_345344_346129_1_gene_NMB0336_transcript_AAF40779_gene_biotype_protein_coding_transcript_biotype_protein_coding_gene_symbol_fabI_description_enoyl__acyl_carrier_protein__reductase
   MetaNetX MNXR148942

12. hexanoyl-[acp]:NAD+ trans-2-oxidoreductase, EC 1.3.1.9
   Hexanoyl-[acp]; Hexanoyl-[acyl-carrier protein] + NAD+; NAD; Nicotinamide adenine dinucleotide; DPN; Diphosphopyridine nucleotide; Nadide; beta-NAD+ ⇌ trans-Hex-2-enoyl-[acp]; trans-Hex-2-enoyl-[acyl-carrier protein]; (2E)-Hexenoyl-[acp] + NADH; DPNH; Reduced nicotinamide adenine dinucleotide + H+; Hydron  (cytosol)
   Genes: AAF40779_pep_chromosome_ASM880v1_Chromosome_345344_346129_1_gene_NMB0336_transcript_AAF40779_gene_biotype_protein_coding_transcript_biotype_protein_coding_gene_symbol_fabI_description_enoyl__acyl_carrier_protein__reductase
   MetaNetX MNXR149054

13. octanoyl-[acp]:NAD+ trans-2-oxidoreductase, EC 1.3.1.9
   Octanoyl-[acp]; Octanoyl-[acyl-carrier protein] + NAD+; NAD; Nicotinamide adenine dinucleotide; DPN; Diphosphopyridine nucleotide; Nadide; beta-NAD+ ⇌ trans-Oct-2-enoyl-[acp]; trans-Oct-2-enoyl-[acyl-carrier protein]; Oct-2-enoyl-[acyl-carrier protein]; 2-Octenoyl-[acyl-carrier protein]; (2E)-Octenoyl-[acp] + NADH; DPNH; Reduced nicotinamide adenine dinucleotide + H+; Hydron  (cytosol)
   Genes: AAF40779_pep_chromosome_ASM880v1_Chromosome_345344_346129_1_gene_NMB0336_transcript_AAF40779_gene_biotype_protein_coding_transcript_biotype_protein_coding_gene_symbol_fabI_description_enoyl__acyl_carrier_protein__reductase
   MetaNetX MNXR149064

14. decanoyl-[acp]:NAD+ trans-2-oxidoreductase, EC 1.3.1.9
   Decanoyl-[acp]; Decanoyl-[acyl-carrier protein] + NAD+; NAD; Nicotinamide adenine dinucleotide; DPN; Diphosphopyridine nucleotide; Nadide; beta-NAD+ ⇌ trans-Dec-2-enoyl-[acp]; trans-Dec-2-enoyl-[acyl-carrier protein]; trans-2-Decenoyl-[acyl-carrier protein]; (2E)-Decenoyl-[acp] + NADH; DPNH; Reduced nicotinamide adenine dinucleotide + H+; Hydron  (cytosol)
   Genes: AAF40779_pep_chromosome_ASM880v1_Chromosome_345344_346129_1_gene_NMB0336_transcript_AAF40779_gene_biotype_protein_coding_transcript_biotype_protein_coding_gene_symbol_fabI_description_enoyl__acyl_carrier_protein__reductase
   MetaNetX MNXR149074

15. tetradecanoyl-[acp]:NAD+ trans-2-oxidoreductase, EC 1.3.1.9
   Tetradecanoyl-[acp]; Tetradecanoyl-[acyl-carrier protein]; Myristoyl-[acyl-carrier protein] + NAD+; NAD; Nicotinamide adenine dinucleotide; DPN; Diphosphopyridine nucleotide; Nadide; beta-NAD+ ⇌ trans-Tetradec-2-enoyl-[acp]; trans-Tetradec-2-enoyl-[acyl-carrier protein]; (2E)-Tetradecenoyl-[acp] + NADH; DPNH; Reduced nicotinamide adenine dinucleotide + H+; Hydron  (cytosol)
   Genes: AAF40779_pep_chromosome_ASM880v1_Chromosome_345344_346129_1_gene_NMB0336_transcript_AAF40779_gene_biotype_protein_coding_transcript_biotype_protein_coding_gene_symbol_fabI_description_enoyl__acyl_carrier_protein__reductase
   MetaNetX MNXR149082

16. hexadecanoyl-[acp]:NAD+ trans-2-oxidoreductase, EC 1.3.1.9
   Hexadecanoyl-[acp]; Hexadecanoyl-[acyl-carrier protein]; Palmitoyl-[acyl-carrier protein] + NAD+; NAD; Nicotinamide adenine dinucleotide; DPN; Diphosphopyridine nucleotide; Nadide; beta-NAD+ ⇌ trans-Hexadec-2-enoyl-[acp]; trans-Hexadec-2-enoyl-[acyl-carrier protein]; (2E)-Hexadecenoyl-[acp] + NADH; DPNH; Reduced nicotinamide adenine dinucleotide + H+; Hydron  (cytosol)
   Genes: AAF40779_pep_chromosome_ASM880v1_Chromosome_345344_346129_1_gene_NMB0336_transcript_AAF40779_gene_biotype_protein_coding_transcript_biotype_protein_coding_gene_symbol_fabI_description_enoyl__acyl_carrier_protein__reductase
   MetaNetX MNXR149092

17. octadecanoyl-[acp]:NAD+ trans-2-oxidoreductase, EC 1.3.1.9
   (2E)-Octadecenoyl-[acp]; trans-Octadec-2-enoyl-[acp] + NADH; DPNH; Reduced nicotinamide adenine dinucleotide + H+; Hydron ⇌ Octadecanoyl-[acyl-carrier protein]; Stearoyl-[acyl-carrier protein] + NAD+; NAD; Nicotinamide adenine dinucleotide; DPN; Diphosphopyridine nucleotide; Nadide; beta-NAD+  (cytosol)
   Genes: AAF40779_pep_chromosome_ASM880v1_Chromosome_345344_346129_1_gene_NMB0336_transcript_AAF40779_gene_biotype_protein_coding_transcript_biotype_protein_coding_gene_symbol_fabI_description_enoyl__acyl_carrier_protein__reductase
   MetaNetX MNXR150062

18. acetyl-CoA:carbon-dioxide ligase (ADP-forming), EC 6.4.1.2
   ATP; Adenosine 5'-triphosphate + Acetyl-CoA; Acetyl coenzyme A + HCO3-; Hydrogencarbonate; Bicarbonate; Hydrogen carbonate; Acid carbonate + H+; Hydron → ADP; Adenosine 5'-diphosphate + Orthophosphate; Phosphate; Phosphoric acid; Orthophosphoric acid + Malonyl-CoA; Malonyl coenzyme A  (cytosol)
   Genes: AAF41527_pep_chromosome_ASM880v1_Chromosome_1146933_1147892_1_gene_NMB1139_transcript_AAF41527_gene_biotype_protein_coding_transcript_biotype_protein_coding_gene_symbol_accA_1_description_acetyl_CoA_carboxylase__carboxyl_transferase_alpha_subunit or AAF42195_pep_chromosome_ASM880v1_Chromosome_1964072_1965433_1_gene_NMB1861_transcript_AAF42195_gene_biotype_protein_coding_transcript_biotype_protein_coding_gene_symbol_accC_description_acetyl_CoA_carboxylase__biotin_carboxylase or AAF41097_pep_chromosome_ASM880v1_Chromosome_706165_707037_1_gene_NMB0679_transcript_AAF41097_gene_biotype_protein_coding_transcript_biotype_protein_coding_gene_symbol_accD_description_acetyl_CoA_carboxylase__carboxyl_transferase_beta_subunit or AAF41562_pep_chromosome_ASM880v1_Chromosome_1178969_1179928_1_gene_NMB1177_transcript_AAF41562_gene_biotype_protein_coding_transcript_biotype_protein_coding_gene_symbol_accA_2_description_acetyl_CoA_carboxylase__carboxyl_transferase_alpha_subunit
   Rhea 11308, 11309; MetaNetX MNXR190515

19. Malonyl-CoA:[acyl-carrier-protein] S-malonyltransferase, EC 2.3.1.39
   Malonyl-CoA; Malonyl coenzyme A + Acyl-carrier protein; ACP; [Acyl-carrier protein]; Holo-[acyl-carrier protein] ⇌ CoA; Coenzyme A; CoA-SH + Malonyl-[acyl-carrier protein]; Malonyl-[acp]  (cytosol)
   Genes: AAF42248_pep_chromosome_ASM880v1_Chromosome_2015482_2016408_1_gene_NMB1918_transcript_AAF42248_gene_biotype_protein_coding_transcript_biotype_protein_coding_gene_symbol_fabD_description_malonyl_CoA_acyl_carrier_protein_transacylase
   MetaNetX MNXR145555

20. long-chain-fatty-acid:CoA ligase (AMP-forming), EC 6.2.1.3
   ATP; Adenosine 5'-triphosphate + Fatty acid + CoA; Coenzyme A; CoA-SH → AMP; Adenosine 5'-monophosphate; Adenylic acid; Adenylate; 5'-AMP; 5'-Adenylic acid; 5'-Adenosine monophosphate; Adenosine 5'-phosphate + Diphosphate; Diphosphoric acid; Pyrophosphate; Pyrophosphoric acid; PPi + Acyl-CoA; Acyl coenzyme A  (cytosol)
   Genes: AAF41909_pep_chromosome_ASM880v1_Chromosome_1614034_1615704__1_gene_NMB1555_transcript_AAF41909_gene_biotype_protein_coding_transcript_biotype_protein_coding_gene_symbol_fadD_2_description_long_chain_fatty_acid__CoA_ligase
   MetaNetX MNXR146918

21. Palmitate:CoA ligase (AMP-forming), EC 6.2.1.3
   ATP; Adenosine 5'-triphosphate + Hexadecanoic acid; Hexadecanoate; Hexadecylic acid; Palmitic acid; Palmitate; Cetylic acid + CoA; Coenzyme A; CoA-SH → AMP; Adenosine 5'-monophosphate; Adenylic acid; Adenylate; 5'-AMP; 5'-Adenylic acid; 5'-Adenosine monophosphate; Adenosine 5'-phosphate + Palmitoyl-CoA; Hexadecanoyl-CoA + Diphosphate; Diphosphoric acid; Pyrophosphate; Pyrophosphoric acid; PPi  (cytosol)
   Genes: AAF41909_pep_chromosome_ASM880v1_Chromosome_1614034_1615704__1_gene_NMB1555_transcript_AAF41909_gene_biotype_protein_coding_transcript_biotype_protein_coding_gene_symbol_fadD_2_description_long_chain_fatty_acid__CoA_ligase
   Rhea 30751, 30752; MetaNetX MNXR191008

22. acetyl-CoA:malonyl-[acyl-carrier protein] C-acetyltransferase (decarboxylating), EC 2.3.1.180
   Acetyl-CoA; Acetyl coenzyme A + Malonyl-[acyl-carrier protein]; Malonyl-[acp] ⇌ Acetoacetyl-[acp]; Acetoacetyl-[acyl-carrier protein] + CoA; Coenzyme A; CoA-SH + CO2; Carbon dioxide  (cytosol)
   Genes: AAF42246_pep_chromosome_ASM880v1_Chromosome_2013972_2014934_1_gene_NMB1916_transcript_AAF42246_gene_biotype_protein_coding_transcript_biotype_protein_coding_gene_symbol_fabH_description_3_oxoacyl__acyl_carrier_protein__synthase_III
   MetaNetX MNXR189686

23. Acyl-[acyl-carrier-protein]:malonyl-[acyl-carrier-protein] C-acyltransferase (decarboxylating), EC 2.3.1.179
   Acetyl-[acyl-carrier protein] + Malonyl-[acyl-carrier protein]; Malonyl-[acp] ⇌ Acetoacetyl-[acp]; Acetoacetyl-[acyl-carrier protein] + CO2; Carbon dioxide + Acyl-carrier protein; ACP; [Acyl-carrier protein]; Holo-[acyl-carrier protein]  (cytosol)
   Genes: AAF40675_pep_chromosome_ASM880v1_Chromosome_226506_227753__1_gene_NMB0219_transcript_AAF40675_gene_biotype_protein_coding_transcript_biotype_protein_coding_gene_symbol_fabF_1_description_3_oxoacyl__acyl_carrier_protein__synthase_II
   MetaNetX MNXR145325

24. dodecanoyl-[acyl-carrier-protein]:malonyl-[acyl-carrier-protein] C-acyltransferase (decarboxylating), EC 2.3.1.179
   Dodecanoyl-[acyl-carrier protein]; Dodecanoyl-[acp]; Lauroyl-[acyl-carrier protein] + Malonyl-[acyl-carrier protein]; Malonyl-[acp] ⇌ 3-Oxotetradecanoyl-[acp]; 3-Oxotetradecanoyl-[acyl-carrier protein] + CO2; Carbon dioxide + Acyl-carrier protein; ACP; [Acyl-carrier protein]; Holo-[acyl-carrier protein]  (cytosol)
   Genes: AAF40675_pep_chromosome_ASM880v1_Chromosome_226506_227753__1_gene_NMB0219_transcript_AAF40675_gene_biotype_protein_coding_transcript_biotype_protein_coding_gene_symbol_fabF_1_description_3_oxoacyl__acyl_carrier_protein__synthase_II
   MetaNetX MNXR148950

25. butyryl-[acyl-carrier protein]:malonyl-[acyl-carrier-protein] C-acyltransferase (decarboxylating), EC 2.3.1.179
   Butyryl-[acp]; Butyryl-[acyl-carrier protein]; Butanoyl-[acp] + Malonyl-[acyl-carrier protein]; Malonyl-[acp] ⇌ 3-Oxohexanoyl-[acp]; 3-Oxohexanoyl-[acyl-carrier protein] + CO2; Carbon dioxide + Acyl-carrier protein; ACP; [Acyl-carrier protein]; Holo-[acyl-carrier protein]  (cytosol)
   Genes: AAF40675_pep_chromosome_ASM880v1_Chromosome_226506_227753__1_gene_NMB0219_transcript_AAF40675_gene_biotype_protein_coding_transcript_biotype_protein_coding_gene_symbol_fabF_1_description_3_oxoacyl__acyl_carrier_protein__synthase_II
   MetaNetX MNXR149050

26. hexanoyl-[acyl-carrier protein]:malonyl-[acyl-carrier-protein] C-acyltransferase (decarboxylating), EC 2.3.1.179
   Hexanoyl-[acp]; Hexanoyl-[acyl-carrier protein] + Malonyl-[acyl-carrier protein]; Malonyl-[acp] ⇌ 3-Oxooctanoyl-[acp]; 3-Oxooctanoyl-[acyl-carrier protein] + CO2; Carbon dioxide + Acyl-carrier protein; ACP; [Acyl-carrier protein]; Holo-[acyl-carrier protein]  (cytosol)
   Genes: AAF40675_pep_chromosome_ASM880v1_Chromosome_226506_227753__1_gene_NMB0219_transcript_AAF40675_gene_biotype_protein_coding_transcript_biotype_protein_coding_gene_symbol_fabF_1_description_3_oxoacyl__acyl_carrier_protein__synthase_II
   MetaNetX MNXR149060

27. Octanoyl-[acyl-carrier protein]:malonyl-[acyl-carrier-protein] C-acyltransferase (decarboxylating), EC 2.3.1.179
   Octanoyl-[acp]; Octanoyl-[acyl-carrier protein] + Malonyl-[acyl-carrier protein]; Malonyl-[acp] ⇌ 3-Oxodecanoyl-[acp]; 3-Oxodecanoyl-[acyl-carrier protein] + CO2; Carbon dioxide + Acyl-carrier protein; ACP; [Acyl-carrier protein]; Holo-[acyl-carrier protein]  (cytosol)
   Genes: AAF40675_pep_chromosome_ASM880v1_Chromosome_226506_227753__1_gene_NMB0219_transcript_AAF40675_gene_biotype_protein_coding_transcript_biotype_protein_coding_gene_symbol_fabF_1_description_3_oxoacyl__acyl_carrier_protein__synthase_II
   MetaNetX MNXR149070

28. Decanoyl-[acyl-carrier protein]:malonyl-[acyl-carrier-protein] C-acyltransferase (decarboxylating), EC 2.3.1.179
   Decanoyl-[acp]; Decanoyl-[acyl-carrier protein] + Malonyl-[acyl-carrier protein]; Malonyl-[acp] ⇌ 3-Oxododecanoyl-[acp]; 3-Oxododecanoyl-[acyl-carrier protein] + CO2; Carbon dioxide + Acyl-carrier protein; ACP; [Acyl-carrier protein]; Holo-[acyl-carrier protein]  (cytosol)
   Genes: AAF40675_pep_chromosome_ASM880v1_Chromosome_226506_227753__1_gene_NMB0219_transcript_AAF40675_gene_biotype_protein_coding_transcript_biotype_protein_coding_gene_symbol_fabF_1_description_3_oxoacyl__acyl_carrier_protein__synthase_II
   MetaNetX MNXR149078

29. Tetradecanoyl-[acyl-carrier protein]:malonyl-[acyl-carrier-protein] C-acyltransferase (decarboxylating), EC 2.3.1.179
   Tetradecanoyl-[acp]; Tetradecanoyl-[acyl-carrier protein]; Myristoyl-[acyl-carrier protein] + Malonyl-[acyl-carrier protein]; Malonyl-[acp] ⇌ 3-Oxohexadecanoyl-[acp]; 3-Oxohexadecanoyl-[acyl-carrier protein] + CO2; Carbon dioxide + Acyl-carrier protein; ACP; [Acyl-carrier protein]; Holo-[acyl-carrier protein]  (cytosol)
   Genes: AAF40675_pep_chromosome_ASM880v1_Chromosome_226506_227753__1_gene_NMB0219_transcript_AAF40675_gene_biotype_protein_coding_transcript_biotype_protein_coding_gene_symbol_fabF_1_description_3_oxoacyl__acyl_carrier_protein__synthase_II
   MetaNetX MNXR149088

30. 3oxoacyl-acp synthase (c18:0), EC 2.3.1.179
   Hexadecanoyl-[acp]; Hexadecanoyl-[acyl-carrier protein]; Palmitoyl-[acyl-carrier protein] + Malonyl-[acyl-carrier protein]; Malonyl-[acp] ⇌ 3-Oxostearoyl-[acp]; 3-Oxooctadecanoyl-[acp]; beta-Ketostearoyl-[acp]; 3-Ketostearoyl-[acp] + Acyl-carrier protein; ACP; [Acyl-carrier protein]; Holo-[acyl-carrier protein] + CO2; Carbon dioxide  (cytosol)
   Genes: AAF40675_pep_chromosome_ASM880v1_Chromosome_226506_227753__1_gene_NMB0219_transcript_AAF40675_gene_biotype_protein_coding_transcript_biotype_protein_coding_gene_symbol_fabF_1_description_3_oxoacyl__acyl_carrier_protein__synthase_II
   MetaNetX MNXR150058

31. 3oxoacyl-acp reductase (c18:0), EC 1.1.1.100
   3-Oxostearoyl-[acp]; 3-Oxooctadecanoyl-[acp]; beta-Ketostearoyl-[acp]; 3-Ketostearoyl-[acp] + NADPH; TPNH; Reduced nicotinamide adenine dinucleotide phosphate + H+; Hydron ⇌ (R)-3-Hydroxyoctadecanoyl-[acp]; (R)-3-Hydroxyoctadecanoyl-[acyl-carrier protein]; (R)-3-Hydroxystearoyl-[acp]; (R)-3-Hydroxystearoyl-[acyl-carrier protein] + NADP+; NADP; Nicotinamide adenine dinucleotide phosphate; beta-Nicotinamide adenine dinucleotide phosphate; TPN; Triphosphopyridine nucleotide; beta-NADP+  (cytosol)
   Genes: AAF42251_pep_chromosome_ASM880v1_Chromosome_2020138_2020884_1_gene_NMB1921_transcript_AAF42251_gene_biotype_protein_coding_transcript_biotype_protein_coding_gene_symbol_fabG_2_description_3_oxoacyl__acyl_carrier_protein__reductase or AAF42050_pep_chromosome_ASM880v1_Chromosome_1778329_1779057_1_gene_NMB1702_transcript_AAF42050_gene_biotype_protein_coding_transcript_biotype_protein_coding_gene_symbol_fabG_1_description_3_oxoacyl__acyl_carrier_protein__reductase
   MetaNetX MNXR111352

32. (3R)-3-hydroxyacyl-[acyl-carrier-protein]:NADP+ oxidoreductase, EC 1.1.1.100
   (3R)-3-Hydroxyacyl-[acyl-carrier protein]; (R)-3-Hydroxyacyl-[acyl-carrier protein] + NADP+; NADP; Nicotinamide adenine dinucleotide phosphate; beta-Nicotinamide adenine dinucleotide phosphate; TPN; Triphosphopyridine nucleotide; beta-NADP+ ⇌ 3-Oxoacyl-[acyl-carrier protein] + NADPH; TPNH; Reduced nicotinamide adenine dinucleotide phosphate + H+; Hydron  (cytosol)
   Genes: AAF42251_pep_chromosome_ASM880v1_Chromosome_2020138_2020884_1_gene_NMB1921_transcript_AAF42251_gene_biotype_protein_coding_transcript_biotype_protein_coding_gene_symbol_fabG_2_description_3_oxoacyl__acyl_carrier_protein__reductase or AAF42050_pep_chromosome_ASM880v1_Chromosome_1778329_1779057_1_gene_NMB1702_transcript_AAF42050_gene_biotype_protein_coding_transcript_biotype_protein_coding_gene_symbol_fabG_1_description_3_oxoacyl__acyl_carrier_protein__reductase
   MetaNetX MNXR147805

33. (3R)-3-hydroxybutanoyl-[acyl-carrier protein]:NADP+ oxidoreductase, EC 1.1.1.100
   (3R)-3-Hydroxybutanoyl-[acyl-carrier protein]; (R)-3-Hydroxybutanoyl-[acyl-carrier protein] + NADP+; NADP; Nicotinamide adenine dinucleotide phosphate; beta-Nicotinamide adenine dinucleotide phosphate; TPN; Triphosphopyridine nucleotide; beta-NADP+ ⇌ Acetoacetyl-[acp]; Acetoacetyl-[acyl-carrier protein] + NADPH; TPNH; Reduced nicotinamide adenine dinucleotide phosphate + H+; Hydron  (cytosol)
   Genes: AAF42251_pep_chromosome_ASM880v1_Chromosome_2020138_2020884_1_gene_NMB1921_transcript_AAF42251_gene_biotype_protein_coding_transcript_biotype_protein_coding_gene_symbol_fabG_2_description_3_oxoacyl__acyl_carrier_protein__reductase or AAF42050_pep_chromosome_ASM880v1_Chromosome_1778329_1779057_1_gene_NMB1702_transcript_AAF42050_gene_biotype_protein_coding_transcript_biotype_protein_coding_gene_symbol_fabG_1_description_3_oxoacyl__acyl_carrier_protein__reductase
   MetaNetX MNXR152672

34. (3R)-3-hydroxydecanoyl-[acyl-carrier-protein]:NADP+ oxidoreductase, EC 1.1.1.100
   (3R)-3-Hydroxydecanoyl-[acyl-carrier protein]; (R)-3-Hydroxydecanoyl-[acyl-carrier protein] + NADP+; NADP; Nicotinamide adenine dinucleotide phosphate; beta-Nicotinamide adenine dinucleotide phosphate; TPN; Triphosphopyridine nucleotide; beta-NADP+ ⇌ 3-Oxodecanoyl-[acp]; 3-Oxodecanoyl-[acyl-carrier protein] + NADPH; TPNH; Reduced nicotinamide adenine dinucleotide phosphate + H+; Hydron  (cytosol)
   Genes: AAF42251_pep_chromosome_ASM880v1_Chromosome_2020138_2020884_1_gene_NMB1921_transcript_AAF42251_gene_biotype_protein_coding_transcript_biotype_protein_coding_gene_symbol_fabG_2_description_3_oxoacyl__acyl_carrier_protein__reductase or AAF42050_pep_chromosome_ASM880v1_Chromosome_1778329_1779057_1_gene_NMB1702_transcript_AAF42050_gene_biotype_protein_coding_transcript_biotype_protein_coding_gene_symbol_fabG_1_description_3_oxoacyl__acyl_carrier_protein__reductase
   MetaNetX MNXR152654

35. (3R)-3-hydroxyoctanoyl-[acyl-carrier-protein]:NADP+ oxidoreductase, EC 1.1.1.100
   (3R)-3-Hydroxyoctanoyl-[acyl-carrier protein]; (R)-3-Hydroxyoctanoyl-[acyl-carrier protein] + NADP+; NADP; Nicotinamide adenine dinucleotide phosphate; beta-Nicotinamide adenine dinucleotide phosphate; TPN; Triphosphopyridine nucleotide; beta-NADP+ ⇌ 3-Oxooctanoyl-[acp]; 3-Oxooctanoyl-[acyl-carrier protein] + NADPH; TPNH; Reduced nicotinamide adenine dinucleotide phosphate + H+; Hydron  (cytosol)
   Genes: AAF42251_pep_chromosome_ASM880v1_Chromosome_2020138_2020884_1_gene_NMB1921_transcript_AAF42251_gene_biotype_protein_coding_transcript_biotype_protein_coding_gene_symbol_fabG_2_description_3_oxoacyl__acyl_carrier_protein__reductase or AAF42050_pep_chromosome_ASM880v1_Chromosome_1778329_1779057_1_gene_NMB1702_transcript_AAF42050_gene_biotype_protein_coding_transcript_biotype_protein_coding_gene_symbol_fabG_1_description_3_oxoacyl__acyl_carrier_protein__reductase
   MetaNetX MNXR152678

36. (3R)-3-hydroxypalmitoyl-[acyl-carrier-protein]:NADP+ oxidoreductase, EC 1.1.1.100
   (3R)-3-Hydroxypalmitoyl-[acyl-carrier protein]; (R)-3-Hydroxypalmitoyl-[acyl-carrier protein]; (3R)-3-Hydroxyhexadecanoyl-[acyl-carrier protein]; (R)-3-Hydroxyhexadecanoyl-[acyl-carrier protein] + NADP+; NADP; Nicotinamide adenine dinucleotide phosphate; beta-Nicotinamide adenine dinucleotide phosphate; TPN; Triphosphopyridine nucleotide; beta-NADP+ ⇌ 3-Oxohexadecanoyl-[acp]; 3-Oxohexadecanoyl-[acyl-carrier protein] + NADPH; TPNH; Reduced nicotinamide adenine dinucleotide phosphate + H+; Hydron  (cytosol)
   Genes: AAF42251_pep_chromosome_ASM880v1_Chromosome_2020138_2020884_1_gene_NMB1921_transcript_AAF42251_gene_biotype_protein_coding_transcript_biotype_protein_coding_gene_symbol_fabG_2_description_3_oxoacyl__acyl_carrier_protein__reductase or AAF42050_pep_chromosome_ASM880v1_Chromosome_1778329_1779057_1_gene_NMB1702_transcript_AAF42050_gene_biotype_protein_coding_transcript_biotype_protein_coding_gene_symbol_fabG_1_description_3_oxoacyl__acyl_carrier_protein__reductase
   MetaNetX MNXR152665

37. (3R)-3-hydroxytetradecanoyl-[acyl-carrier-protein]:NADP+ oxidoreductase, EC 1.1.1.100
   (3R)-3-Hydroxytetradecanoyl-[acyl-carrier protein]; (R)-3-Hydroxytetradecanoyl-[acyl-carrier protein]; beta-Hydroxymyristyl-[acyl-carrier protein]; HMA + NADP+; NADP; Nicotinamide adenine dinucleotide phosphate; beta-Nicotinamide adenine dinucleotide phosphate; TPN; Triphosphopyridine nucleotide; beta-NADP+ ⇌ 3-Oxotetradecanoyl-[acp]; 3-Oxotetradecanoyl-[acyl-carrier protein] + NADPH; TPNH; Reduced nicotinamide adenine dinucleotide phosphate + H+; Hydron  (cytosol)
   Genes: AAF42251_pep_chromosome_ASM880v1_Chromosome_2020138_2020884_1_gene_NMB1921_transcript_AAF42251_gene_biotype_protein_coding_transcript_biotype_protein_coding_gene_symbol_fabG_2_description_3_oxoacyl__acyl_carrier_protein__reductase or AAF42050_pep_chromosome_ASM880v1_Chromosome_1778329_1779057_1_gene_NMB1702_transcript_AAF42050_gene_biotype_protein_coding_transcript_biotype_protein_coding_gene_symbol_fabG_1_description_3_oxoacyl__acyl_carrier_protein__reductase
   MetaNetX MNXR152661

38. (3R)-3-hydroxyhexanoyl-[acyl-carrier-protein]:NADP+ oxidoreductase, EC 1.1.1.100
   (R)-3-Hydroxyhexanoyl-[acp]; (R)-3-Hydroxyhexanoyl-[acyl-carrier protein]; D-3-Hydroxyhexanoyl-[acp]; D-3-Hydroxyhexanoyl-[acyl-carrier protein] + NADP+; NADP; Nicotinamide adenine dinucleotide phosphate; beta-Nicotinamide adenine dinucleotide phosphate; TPN; Triphosphopyridine nucleotide; beta-NADP+ ⇌ 3-Oxohexanoyl-[acp]; 3-Oxohexanoyl-[acyl-carrier protein] + NADPH; TPNH; Reduced nicotinamide adenine dinucleotide phosphate + H+; Hydron  (cytosol)
   Genes: AAF42251_pep_chromosome_ASM880v1_Chromosome_2020138_2020884_1_gene_NMB1921_transcript_AAF42251_gene_biotype_protein_coding_transcript_biotype_protein_coding_gene_symbol_fabG_2_description_3_oxoacyl__acyl_carrier_protein__reductase or AAF42050_pep_chromosome_ASM880v1_Chromosome_1778329_1779057_1_gene_NMB1702_transcript_AAF42050_gene_biotype_protein_coding_transcript_biotype_protein_coding_gene_symbol_fabG_1_description_3_oxoacyl__acyl_carrier_protein__reductase
   MetaNetX MNXR152675

39. (3R)-3-hydroxydodecanoyl-[acyl-carrier-protein]:NADP+ oxidoreductase, EC 1.1.1.100
   (R)-3-Hydroxydodecanoyl-[acp]; (R)-3-Hydroxydodecanoyl-[acyl-carrier protein]; D-3-Hydroxydodecanoyl-[acp]; D-3-Hydroxydodecanoyl-[acyl-carrier protein] + NADP+; NADP; Nicotinamide adenine dinucleotide phosphate; beta-Nicotinamide adenine dinucleotide phosphate; TPN; Triphosphopyridine nucleotide; beta-NADP+ ⇌ 3-Oxododecanoyl-[acp]; 3-Oxododecanoyl-[acyl-carrier protein] + NADPH; TPNH; Reduced nicotinamide adenine dinucleotide phosphate + H+; Hydron  (cytosol)
   Genes: AAF42251_pep_chromosome_ASM880v1_Chromosome_2020138_2020884_1_gene_NMB1921_transcript_AAF42251_gene_biotype_protein_coding_transcript_biotype_protein_coding_gene_symbol_fabG_2_description_3_oxoacyl__acyl_carrier_protein__reductase or AAF42050_pep_chromosome_ASM880v1_Chromosome_1778329_1779057_1_gene_NMB1702_transcript_AAF42050_gene_biotype_protein_coding_transcript_biotype_protein_coding_gene_symbol_fabG_1_description_3_oxoacyl__acyl_carrier_protein__reductase
   MetaNetX MNXR152658